Pantothenate and CoA biosynthesis in Lentilactobacillus parabuchneri
Subsystem of Lactobacillus parabuchneri strain FAM21829 (Tjmoutinho/Lactobacillus), a genome-scale metabolic model of Lentilactobacillus parabuchneri. It holds 11 reactions and 9 genes.
The model file names no subsystems; reactions are grouped by the subsystem or pathway that their identifiers have in BiGG, VMH, KEGG or MetaCyc, so a group may be only a fragment of its pathway.

1. CoA:apo-[acyl-carrier-protein] pantetheinephosphotransferase (rxn06023_c), EC 2.7.8.-, 2.7.8.7
   CoA + apo-ACP <-> Adenosine 3-5-bisphosphate + ACP  (cytosol)
   Genes: 152331_._19_._peg_._1356

2. ATP:pantothenate 4'-phosphotransferase (rxn12510_c), EC 2.7.1.33
   ATP + PAN <-> ADP + H+ + 4-phosphopantothenate  (cytosol)
   Genes: 152331_._19_._peg_._1420 or 152331_._19_._peg_._1420

3. (R)-4'-Phosphopantothenate:L-cysteine ligase (rxn09177_c), EC 6.3.2.5
   CTP + L-Cysteine + 4-phosphopantothenate -> PPi + CMP + 2 H+ + (R)-4'-Phosphopantothenoyl-L-cysteine  (cytosol)
   Genes: 152331_._19_._peg_._2158

4. ATP:pantothenate 4'-phosphotransferase (rxn03047_c), EC 2.7.1.33
   ATP + N-Pantothenoylcysteine <-> ADP + H+ + (R)-4'-Phosphopantothenoyl-L-cysteine  (cytosol)
   Genes: 152331_._19_._peg_._1420

5. N-[(R)-4'-Phosphopantothenoyl]-L-cysteine carboxy-lyase (rxn02341_c), EC 4.1.1.36
   H+ + (R)-4'-Phosphopantothenoyl-L-cysteine -> CO2 + Phosphopantetheine  (cytosol)
   Genes: 152331_._19_._peg_._2158 and 152331_._19_._peg_._2158

6. ATP:pantetheine-4'-phosphate adenylyltransferase (rxn02175_c), EC 2.7.7.3
   ATP + Phosphopantetheine <-> PPi + Dephospho-CoA  (cytosol)
   Genes: 152331_._19_._peg_._33

7. ATP:dephospho-CoA 3'-phosphotransferase (rxn00100_c), EC 2.7.1.24
   ATP + Dephospho-CoA -> ADP + CoA + H+  (cytosol)
   Genes: 152331_._19_._peg_._2087

8. ATP:pantothenate 4'-phosphotransferase (rxn02128_c), EC 2.7.1.33, 2.7.1.34
   ATP + Pantetheine <-> ADP + H+ + Phosphopantetheine  (cytosol)
   Genes: 152331_._19_._peg_._1420

9. (R)-4'-Phosphopantothenate:L-cysteine ligase (rxn12512_c), EC 6.3.2.5, 6.3.2.51
   ATP + L-Cysteine + 4-phosphopantothenate -> PPi + AMP + 2 H+ + (R)-4'-Phosphopantothenoyl-L-cysteine  (cytosol)
   Genes: 152331_._19_._peg_._2158

10. (R)-Pantoate:NADP+ 2-oxidoreductase (rxn01790_c), EC 1.1.1.169
   NADP + Pantoate <-> NADPH + H+ + 2-Dehydropantoate  (cytosol)
   Genes: (152331_._19_._peg_._1163 or 152331_._19_._peg_._628 or 152331_._19_._peg_._926) or (152331_._19_._peg_._1163 or 152331_._19_._peg_._628 or 152331_._19_._peg_._926)

11. 5,10-Methylenetetrahydrofolate:3-methyl-2-oxobutanoate hydroxymethyltransferase (rxn00912_c), EC 2.1.2.11
   H2O + 3-Methyl-2-oxobutanoate + 5-10-Methylenetetrahydrofolate <-> Tetrahydrofolate + 2-Dehydropantoate  (cytosol)
   Genes: 152331_._19_._peg_._426

Genes: 152331_._19_._peg_._2158, 152331_._19_._peg_._2087, 152331_._19_._peg_._33, 152331_._19_._peg_._1356, 152331_._19_._peg_._1420, 152331_._19_._peg_._1163, 152331_._19_._peg_._628, 152331_._19_._peg_._926, 152331_._19_._peg_._426